1496.3132.PATRIC.KEGGprot.bhi (csbl/cdifficile_diet_interactions): Sulfur metabolism
Organism: an organism or community that the file does not name
4 reactions and 5 genes.
The model file names no subsystems; reactions are grouped by the subsystem or pathway that their identifiers have in BiGG, VMH, KEGG or MetaCyc, so a group may be only a fragment of its pathway.
Gene identifiers with a prefix, such as oho:Oweho_1258, appear to be sequence matches in KEGG and can belong to other species.

reaction | equation | compartment | EC | gene rule | PMID
rxn33222_c: 3'-Phospho-5'-Adenylyl Sulfate 3'-Phosphohydrolase | 3-phosphoadenylylsulfate + H2O => APS + Phosphate | cytosol | 3.1.3.7 | oho:Oweho_1258 or cdc:CD196_1175 | -
rxn16343_c: dimethyl sulfide:menaquinone oxidoreductase | Methyl sulfide + H2O + mql7 <=> DMSO + Menaquinol | cytosol | 1.8.5.3 | vfi:VF_A0081 | -
rxn01416_c: thiosulfate:cyanide sulfurtranserase | HCN + H2S2O3 <=> Thiocyanate + H+ + Sulfite | cytosol | 2.8.1.1 | cdf:CD630_15350 | -
rxn07204_c: alkanesulfonate, reduced-FMN:oxygen oxidoreductase | Alkanesulfonate + O2 + FMNH2 <=> H2O + FMN + Sulfite + RCHO | cytosol | 1.14.14.5 | pam:PANA_1376 | -

Genes: oho:Oweho_1258, cdc:CD196_1175, vfi:VF_A0081, cdf:CD630_15350, pam:PANA_1376